Pathway: Glutathione metabolism - Mycolicibacterium smegmatis INHR2
KEGG pathway msh00480
Organism: Mycolicibacterium smegmatis INHR2 (Prokaryotes > Bacteria > Actinomycetota > Mycolicibacterium)
Genes are placed on KEGG's reference pathway by orthology. The organism may not use every step.
Class: Metabolism > Metabolism of other amino acids

Reactions
* L-Glutamate => gamma-L-Glutamyl-L-cysteine. ATP + L-Glutamate + L-Cysteine <=> ADP + Orthophosphate + gamma-L-Glutamyl-L-cysteine (R00894, EC 6.3.2.2). Catalysed by glutamate---cysteine ligase: LI98_30915; glutamate---cysteine ligase / carboxylate-amine ligase: LI98_04160, LI98_27655, LI98_16540.
* 5-Oxoproline => L-Glutamate. ATP + 5-Oxoproline + 2 H2O <=> ADP + Orthophosphate + L-Glutamate (R00251, EC 3.5.2.9). Catalysed by 5-oxoprolinase (ATP-hydrolysing) subunit A: LI98_29945, LI98_16935.
* Glutathione => Glutathione disulfide. Hydrogen peroxide + 2 Glutathione <=> Glutathione disulfide + 2 H2O (R00274, EC 1.11.1.9). Catalysed by glutathione peroxidase: LI98_28875.
* Glutathione => Cys-Gly + L-Glutamate. Glutathione + H2O <=> Cys-Gly + L-Glutamate (R00494, EC 3.4.19.13). Catalysed by gamma-glutamyltranspeptidase / glutathione hydrolase: LI98_00925, LI98_15315, LI98_07310.
* Cys-Gly => Glycine + L-Cysteine. Cys-Gly + H2O <=> L-Cysteine + Glycine (R00899, EC 3.4.11.1, 3.4.11.2). Catalysed by leucyl aminopeptidase: LI98_21225; aminopeptidase N: LI98_23200.
* Glutathione + L-Amino acid => (5-L-Glutamyl)-L-amino acid + Cys-Gly. Glutathione + L-Amino acid <=> Cys-Gly + (5-L-Glutamyl)-L-amino acid (R01262, EC 2.3.2.2). Catalysed by gamma-glutamyltranspeptidase / glutathione hydrolase: LI98_00925, LI98_15315, LI98_07310.
* R-S-Glutathione => R-S-Cysteinylglycine + L-Glutamate. R-S-Glutathione + H2O <=> R-S-Cysteinylglycine + L-Glutamate (R03916, EC 2.3.2.2). Catalysed by gamma-glutamyltranspeptidase / glutathione hydrolase: LI98_00925, LI98_15315, LI98_07310.
* R-S-Cysteinylglycine => S-Substituted L-cysteine + Glycine. R-S-Cysteinylglycine + H2O <=> S-Substituted L-cysteine + Glycine (R04951, EC 3.4.11.1, 3.4.11.2). Catalysed by leucyl aminopeptidase: LI98_21225; aminopeptidase N: LI98_23200.
* NADP+ => NADPH. Isocitrate + NADP+ <=> 2-Oxoglutarate + CO2 + NADPH + H+ (R00267, EC 1.1.1.42). Catalysed by isocitrate dehydrogenase: LI98_08265.
* NADP+ => NADPH. 6-Phospho-D-gluconate + NADP+ <=> D-Ribulose 5-phosphate + CO2 + NADPH + H+ (R01528, EC 1.1.1.44). Catalysed by 6-phosphogluconate dehydrogenase: LI98_00010, LI98_18070.
* NADP+ => NADPH. beta-D-Glucose 6-phosphate + NADP+ <=> D-Glucono-1,5-lactone 6-phosphate + NADPH + H+ (R02736, EC 1.1.1.363, 1.1.1.49). Catalysed by glucose-6-phosphate 1-dehydrogenase: LI98_15435, LI98_01575.
